One subsystem of Path2Models BMID000000140248, a genome-scale metabolic model of Streptomyces coelicolor (strain ATCC BAA-471 / A3(2) / M145): 6 reactions and 3 genes.
The model assigns no subsystems; reactions are grouped by the KEGG pathway of their KEGG reaction, so a group may be only a fragment of its pathway. Arrows are two-way because the pipeline did not curate directions.

reaction | equation | compartment | EC | gene rule | PMID
R07771 | AMP + a [lipoyl-carrier protein] N6-lipoyl-L-lysine <-> lipoyl-AMP(1-) + apoprotein | intracellular | 2.7.7.63 | SCO6423 | -
ATP:lipoate adenylyltransferase | H(+) + lipoate + ATP <-> diphosphate(3-) + lipoyl-AMP(1-) | intracellular | 2.7.7.63 | SCO6423 | -
lipoyl-[acp]:protein N6-lipoyltransferase | holo-[acyl-carrier protein] + a [lipoyl-carrier protein] N6-lipoyl-L-lysine <-> Lipoyl-[acp] + apoprotein | intracellular | 2.3.1.181 | SCO2193 | -
octanoyl-[acp]:sulfur sulfurtransferase | 2 5'-deoxyadenosine + 2 L-methionine zwitterion + Lipoyl-[acp] <-> 2 S-adenosyl-L-methionine + 2 a sulfur acceptor + octanoyl-[acyl-carrier protein] | intracellular | 2.8.1.8 | SCO2194 | -
protein N6-(octanoyl)lysine:sulfur sulfurtransferase | 2 5'-deoxyadenosine + 2 L-methionine zwitterion + a [lipoyl-carrier protein] N6-lipoyl-L-lysine <-> 2 S-adenosyl-L-methionine + Protein N6-(octanoyl)lysine + 2 a sulfur acceptor | intracellular | 2.8.1.8 | SCO2194 | -
octanoyl-[acp]:protein N6-octanoyltransferase | apoprotein + octanoyl-[acyl-carrier protein] <-> Protein N6-(octanoyl)lysine + holo-[acyl-carrier protein] | intracellular | 2.3.1.181 | SCO2193 | -

Genes: SCO2194, SCO2193, SCO6423

Subsystem: Lipoic acid metabolism